Bifidobacterium_longum_NCC2705_SEED_model (yw595/SEED): Tryptophan synthesis
Organism: Bifidobacterium longum NCC2705
8 reactions and 6 genes.

1. 1-(2-Carboxyphenylamino)-1-deoxy-D-ribulose-5-phosphate (rxn02507), EC 4.1.1.48
   H+ + 1-(2-carboxyphenylamino)-1-deoxyribulose 5-phosphate -> H2O + CO2 + Indoleglycerol phosphate  (cytosol)
   Genes: peg.704

2. L-Serine hydro-lyase (adding indoleglycerol-phosphate) (rxn01964), EC 4.2.1.20
   L-Serine + Indoleglycerol phosphate <-> H2O + L-Tryptophan + Glyceraldehyde3-phosphate  (cytosol)
   Genes: peg.703 and peg.704

3. L-Serine hydro-lyase (adding indoleglycerol-phosphate) (rxn00474), EC 4.2.1.122, 4.2.1.20
   L-Serine + indol <-> H2O + L-Tryptophan  (cytosol)
   Genes: peg.703 and peg.704

4. (1S,2R)-1-C-(indol-3-yl)glycerol 3-phosphate (rxn01682), EC 4.2.1.20
   Indoleglycerol phosphate <-> Glyceraldehyde3-phosphate + indol  (cytosol)
   Genes: peg.703 and peg.704

5. Chorismate pyruvate-lyase (amino-accepting) (rxn00727), EC 4.1.3.27
   L-Glutamine + Chorismate -> Pyruvate + L-Glutamate + H+ + Anthranilate  (cytosol)
   Genes: peg.545 and peg.638

6. N-(5-Phospho-D-ribosyl)anthranilate:pyrophosphate (rxn00791), EC 2.4.2.18
   Anthranilate + PRPP -> PPi + N-5-phosphoribosyl-anthranilate  (cytosol)
   Genes: peg.1350

7. N-(5'-Phospho-D-ribosylformimino)-5-amino-1- (rxn03175), EC 5.3.1.16
   phosphoribosylformiminoaicar-phosphate <-> phosphoribulosylformimino-AICAR-phosphate  (cytosol)
   Genes: peg.1231

8. Chorismate pyruvate-lyase (amino-accepting) (rxn00726), EC 4.1.3.27
   NH3 + Chorismate -> H2O + Pyruvate + H+ + Anthranilate  (cytosol)
   Genes: peg.545 and peg.638

Genes: peg.704, peg.703, peg.545, peg.638, peg.1231, peg.1350